type I lipoteichoic acid biosynthesis (S. aureus) in an organism or community that the file does not name
Subsystem of GCA_030284685.1 (dienerlab/2026_strain_course), a genome-scale metabolic model of an organism or community that the file does not name. It holds 32 reactions and 4 genes.

1. UTP:alpha-D-glucose-1-phosphate uridylyltransferase, EC 2.7.7.64, 2.7.7.9
   UTP + Glucose-1-phosphate <=> PPi + UDP-glucose  (cytosol)
   Genes: JASUZV010000010_1_48

2. UDPglucose:1,2-diacylglycerol 3-D-glucosyltransferase, EC 2.4.1.337
   UDP-glucose + 1,2-Diacyl-sn-glycerol <=> UDP + Glcbeta1->3acyl2Gro  (cytosol)
   Genes: JASUZV010000008_1_40 or JASUZV010000008_1_41

3. ATP:1,2-diacylglycerol 3-phosphotransferase, EC 2.7.1.107
   ATP + 1,2-Diacyl-sn-glycerol <=> ADP + 1,2-diacyl-sn-glycerol 3-phosphate  (cytosol)
   Genes: JASUZV010000002_1_52

4. CTP:phosphatidate cytidyltransferase, EC 2.7.7.41
   CTP + 1,2-diacyl-sn-glycerol 3-phosphate <=> PPi + H+ + CDP-diacylglycerol  (cytosol)

5. UTP:beta-L-arabinose-1-phosphate uridylyltransferase, EC 2.7.7.64, 2.7.7.9
   UTP + beta-L-Arabinose 1-phosphate <=> PPi + UDP-L-arabinose  (cytosol)
   Genes: JASUZV010000010_1_48

6. diacylglycerol kinase (n-C12:0), EC 2.7.1.107
   ATP + 1,2-Diacyl-sn-glycerol didodecanoyl => ADP + 1,2-didodecanoyl-sn-glycerol 3-phosphate  (cytosol)
   Genes: JASUZV010000002_1_52

7. CDP-diacylglycerol synthetase (n-C12:0), EC 2.7.7.41
   CTP + 1,2-didodecanoyl-sn-glycerol 3-phosphate => PPi + H+ + CDP-1,2-didodecanoylglycerol  (cytosol)

8. diacylglycerol kinase (n-C14:0), EC 2.7.1.107
   ATP + 1,2-Diacyl-sn-glycerol ditetradecanoyl => ADP + 1,2-ditetradecanoyl-sn-glycerol 3-phosphate  (cytosol)
   Genes: JASUZV010000002_1_52

9. CDP-diacylglycerol synthetase (n-C14:0), EC 2.7.7.41
   CTP + 1,2-ditetradecanoyl-sn-glycerol 3-phosphate => PPi + H+ + CDP-1,2-ditetradecanoylglycerol  (cytosol)

10. diacylglycerol kinase (n-C14:1), EC 2.7.1.107
   ATP + 1,2-Diacyl-sn-glycerol ditetradec-7-enoyl => ADP + 1,2-ditetradec-7-enoyl-sn-glycerol 3-phosphate  (cytosol)
   Genes: JASUZV010000002_1_52

11. CDP-diacylglycerol synthetase (n-C14:1), EC 2.7.7.41
   CTP + 1,2-ditetradec-7-enoyl-sn-glycerol 3-phosphate => PPi + H+ + CDP-1,2-ditetradec-7-enoylglycerol  (cytosol)

12. diacylglycerol kinase (n-C16:0), EC 2.7.1.107
   ATP + 1,2-Diacyl-sn-glycerol dihexadecanoyl => ADP + 1,2-dihexadecanoyl-sn-glycerol 3-phosphate  (cytosol)
   Genes: JASUZV010000002_1_52

13. CDP-diacylglycerol synthetase (n-C16:0), EC 2.7.7.41
   CTP + 1,2-dihexadecanoyl-sn-glycerol 3-phosphate => PPi + H+ + CDP-1,2-dihexadecanoylglycerol  (cytosol)

14. diacylglycerol kinase (n-C16:1), EC 2.7.1.107
   ATP + 1,2-Diacyl-sn-glycerol dihexadec-9-enoyl => ADP + 1,2-dihexadec-9-enoyl-sn-glycerol 3-phosphate  (cytosol)
   Genes: JASUZV010000002_1_52

15. CDP-diacylglycerol synthetase (n-C16:1), EC 2.7.7.41
   CTP + 1,2-dihexadec-9-enoyl-sn-glycerol 3-phosphate => PPi + H+ + CDP-1,2-dihexadec-9-enoylglycerol  (cytosol)

16. diacylglycerol kinase (n-C18:0), EC 2.7.1.107
   ATP + 1,2-Diacyl-sn-glycerol dioctadecanoyl => ADP + 1,2-dioctadecanoyl-sn-glycerol 3-phosphate  (cytosol)
   Genes: JASUZV010000002_1_52

17. CDP-diacylglycerol synthetase (n-C18:0), EC 2.7.7.41
   CTP + 1,2-dioctadecanoyl-sn-glycerol 3-phosphate => PPi + H+ + CDP-1,2-dioctadecanoylglycerol  (cytosol)

18. diacylglycerol kinase (n-C18:1), EC 2.7.1.107
   ATP + 1,2-Diacyl-sn-glycerol dioctadec-11-enoyl => ADP + 1,2-dioctadec-11-enoyl-sn-glycerol 3-phosphate  (cytosol)
   Genes: JASUZV010000002_1_52

19. CDP-diacylglycerol synthetase (n-C18:1), EC 2.7.7.41
   CTP + 1,2-dioctadec-11-enoyl-sn-glycerol 3-phosphate => PPi + H+ + CDP-1,2-dioctadec-11-enoylglycerol  (cytosol)

20. isoheptadecanoyl-Diacylglycerol kinase, EC 2.7.1.107
   ATP + 1,2-Diisoheptadecanoyl-sn-glycerol => ADP + 1,2-diisoheptadecanoyl-sn-glycerol 3-phosphate  (cytosol)
   Genes: JASUZV010000002_1_52

21. isoheptadecanoyl-phosphatidate cytidylyltransferase, EC 2.7.7.41
   CTP + 1,2-diisoheptadecanoyl-sn-glycerol 3-phosphate <=> PPi + H+ + CDP-1,2-diisoheptadecanoylglycerol  (cytosol)

22. anteisoheptadecanoyl-Diacylglycerol kinase, EC 2.7.1.107
   ATP + 1,2-Dianteisoheptadecanoyl-sn-glycerol => ADP + 1,2-dianteisoheptadecanoyl-sn-glycerol 3-phosphate  (cytosol)
   Genes: JASUZV010000002_1_52

23. anteisoheptadecanoyl-phosphatidate cytidylyltransferase, EC 2.7.7.41
   CTP + 1,2-dianteisoheptadecanoyl-sn-glycerol 3-phosphate <=> PPi + H+ + CDP-1,2-dianteisoheptadecanoylglycerol  (cytosol)

24. isotetradecanoyl-Diacylglycerol kinase, EC 2.7.1.107
   ATP + 1,2-Diisotetradecanoyl-sn-glycerol => ADP + 1,2-diisotetradecanoyl-sn-glycerol 3-phosphate  (cytosol)
   Genes: JASUZV010000002_1_52

25. isotetradecanoyl-phosphatidate cytidylyltransferase, EC 2.7.7.41
   CTP + 1,2-diisotetradecanoyl-sn-glycerol 3-phosphate <=> PPi + H+ + CDP-1,2-diisotetradecanoylglycerol  (cytosol)

26. isopentadecanoyl-Diacylglycerol kinase, EC 2.7.1.107
   ATP + 1,2-Diisopentadecanoyl-sn-glycerol => ADP + 1,2-diisopentadecanoyl-sn-glycerol 3-phosphate  (cytosol)
   Genes: JASUZV010000002_1_52

27. isopentadecanoyl-phosphatidate cytidylyltransferase, EC 2.7.7.41
   CTP + 1,2-diisopentadecanoyl-sn-glycerol 3-phosphate <=> PPi + H+ + CDP-1,2-diisopentadecanoylglycerol  (cytosol)

28. anteisopentadecanoyl-Diacylglycerol kinase, EC 2.7.1.107
   ATP + 1,2-Dianteisopentadecanoyl-sn-glycerol => ADP + 1,2-dianteisopentadecanoyl-sn-glycerol 3-phosphate  (cytosol)
   Genes: JASUZV010000002_1_52

29. anteisopentadecanoyl-phosphatidate cytidylyltransferase, EC 2.7.7.41
   CTP + 1,2-dianteisopentadecanoyl-sn-glycerol 3-phosphate <=> PPi + H+ + CDP-1,2-dianteisopentadecanoylglycerol  (cytosol)

30. isohexadecanoyl-Diacylglycerol kinase, EC 2.7.1.107
   ATP + 1,2-Diisohexadecanoyl-sn-glycerol => ADP + 1,2-diisohexadecanoyl-sn-glycerol 3-phosphate  (cytosol)
   Genes: JASUZV010000002_1_52

31. isohexadecanoyl-phosphatidate cytidylyltransferase, EC 2.7.7.41
   CTP + 1,2-diisohexadecanoyl-sn-glycerol 3-phosphate <=> PPi + H+ + CDP-1,2-diisohexadecanoylglycerol  (cytosol)

32. CDP-2-O-(3'-hydroxy)geranyl-3-O-geranyl-sn-glycerol synthase, EC 2.7.7.41
   CTP + 2-O-(3’-hydroxy)geranyl-3-O-geranyl-sn-glycerol => PPi + CDP-2-O-(3’-hydroxy)geranyl-3-O-geranyl-sn-glycerol  (cytosol)